bin.2 (chinnyy/Gapseq_sponge_MAGs): (5Z)-dodecenoate biosynthesis I
Organism: an organism or community that the file does not name
44 reactions and 3 genes.

1. Butyryl-[acyl-carrier protein]:malonyl-CoA C-acyltransferase(decarboxylating, oxoacyl- and enoyl-reducing), EC 1.3.1.9
   H+ + NADH + But-2-enoyl-[acyl-carrier protein] -> NAD + Butyryl-ACP  (cytosol)
   Genes: contig_16_231438_232364

2. butyryl-[acyl-carrier protein]:malonyl-[acyl-carrier-protein] C-acyltransferase (decarboxylating), EC 2.3.1.179, 2.3.1.41
   H+ + Butyryl-ACP + Malonyl-acyl-carrierprotein- -> CO2 + 3-Oxohexanoyl-[acp] + ACP  (cytosol)
   Genes: contig_16_1865657_1864572

3. (3R)-3-Hydroxyhexanoyl-[acyl-carrier-protein]:NADP+ oxidoreductase, EC 1.1.1.100
   NADP + D-3-Hydroxyhexanoyl-[acp] <-> H+ + NADPH + 3-Oxohexanoyl-[acp]  (cytosol)
   Genes: contig_16_1866561_1865902

4. Tetradecanoyl-[acyl-carrier protein]:malonyl-CoA C-acyltransferase(decarboxylating, oxoacyl- and enoyl-reducing), EC 1.3.1.9
   H+ + NADH + (2E)-Tetradecenoyl-[acp] -> NAD + Myristoyl-ACP  (cytosol)
   Genes: contig_16_231438_232364

5. Tetradecanoyl-[acyl-carrier protein]:malonyl-[acyl-carrier-protein] C-acyltransferase (decarboxylating), EC 2.3.1.179, 2.3.1.41
   H+ + Myristoyl-ACP + Malonyl-acyl-carrierprotein- -> CO2 + 3-oxohexadecanoyl-acp + ACP  (cytosol)
   Genes: contig_16_1865657_1864572

6. (3R)-3-Hydroxypalmitoyl-[acyl-carrier-protein]:NADP+ oxidoreductase, EC 1.1.1.100
   NADP + R-3-hydroxypalmitoyl-acyl-carrierprotein- <-> H+ + NADPH + 3-oxohexadecanoyl-acp  (cytosol)
   Genes: contig_16_1866561_1865902

7. Dodecanoyl-[acyl-carrier protein]:malonyl-CoA C-acyltransferase(decarboxylating, oxoacyl- and enoyl-reducing), EC 1.3.1.9
   H+ + NADH + (2E)-Dodecenoyl-[acp] -> NAD + Dodecanoyl-ACP  (cytosol)
   Genes: contig_16_231438_232364

8. dodecanoyl-[acyl-carrier-protein]:malonyl-[acyl-carrier-protein] C-acyltransferase (decarboxylating), EC 2.3.1.179, 2.3.1.41
   H+ + Dodecanoyl-ACP + Malonyl-acyl-carrierprotein- -> CO2 + 3-oxotetradecanoyl-acp + ACP  (cytosol)
   Genes: contig_16_1865657_1864572

9. (3R)-3-Hydroxytetradecanoyl-[acyl-carrier-protein]:NADP+ oxidoreductase, EC 1.1.1.100
   NADP + HMA <-> H+ + NADPH + 3-oxotetradecanoyl-acp  (cytosol)
   Genes: contig_16_1866561_1865902

10. Octanoyl-[acyl-carrier protein]:malonyl-CoA C-acyltransferase(decarboxylating, oxoacyl- and enoyl-reducing), EC 1.3.1.9
   H+ + NADH + (2E)-Octenoyl-[acp] -> NAD + Octanoyl-ACP  (cytosol)
   Genes: contig_16_231438_232364

11. Octanoyl-[acyl-carrier protein]:malonyl-[acyl-carrier-protein] C-acyltransferase (decarboxylating), EC 2.3.1.179, 2.3.1.41
   H+ + Octanoyl-ACP + Malonyl-acyl-carrierprotein- -> CO2 + 3-oxodecanoyl-acp + ACP  (cytosol)
   Genes: contig_16_1865657_1864572

12. (3R)-3-Hydroxydecanoyl-[acyl-carrier-protein]:NADP+ oxidoreductase, EC 1.1.1.100
   H+ + NADPH + 3-oxodecanoyl-acp -> NADP + (R)-3-Hydroxydecanoyl-[acyl-carrier protein]  (cytosol)
   Genes: contig_16_1866561_1865902

13. Hexanoyl-[acyl-carrier protein]:malonyl-CoA C-acyltransferase(decarboxylating, oxoacyl- and enoyl-reducing), EC 1.3.1.9
   H+ + NADH + (2E)-Hexenoyl-[acp] -> NAD + Hexanoyl-ACP  (cytosol)
   Genes: contig_16_231438_232364

14. hexanoyl-[acyl-carrier protein]:malonyl-[acyl-carrier-protein] C-acyltransferase (decarboxylating), EC 2.3.1.179, 2.3.1.41
   H+ + Hexanoyl-ACP + Malonyl-acyl-carrierprotein- -> CO2 + 3-oxooctanoyl-acp + ACP  (cytosol)
   Genes: contig_16_1865657_1864572

15. (3R)-3-Hydroxyoctanoyl-[acyl-carrier-protein]:NADP+ oxidoreductase, EC 1.1.1.100
   NADP + (R)-3-Hydroxyoctanoyl-[acyl-carrier protein] <-> H+ + NADPH + 3-oxooctanoyl-acp  (cytosol)
   Genes: contig_16_1866561_1865902

16. Decanoyl-[acyl-carrier protein]:malonyl-CoA C-acyltransferase(decarboxylating, oxoacyl- and enoyl-reducing), EC 1.3.1.9
   H+ + NADH + (2E)-Decenoyl-[acp] -> NAD + Decanoyl-ACP  (cytosol)
   Genes: contig_16_231438_232364

17. Decanoyl-[acyl-carrier protein]:malonyl-[acyl-carrier-protein] C-acyltransferase (decarboxylating), EC 2.3.1.179, 2.3.1.41
   H+ + Decanoyl-ACP + Malonyl-acyl-carrierprotein- -> CO2 + 3-oxododecanoyl-acp + ACP  (cytosol)
   Genes: contig_16_1865657_1864572

18. (3R)-3-Hydroxydodecanoyl-[acyl-carrier-protein]:NADP+ oxidoreductase, EC 1.1.1.100
   NADP + D-3-Hydroxydodecanoyl-[acp] <-> H+ + NADPH + 3-oxododecanoyl-acp  (cytosol)
   Genes: contig_16_1866561_1865902

19. Hexadecanoyl-[acyl-carrier protein]:malonyl-CoA C-acyltransferase(decarboxylating, oxoacyl- and enoyl-reducing), EC 1.3.1.9
   H+ + NADH + (2E)-Hexadecenoyl-[acp] -> NAD + hexadecanoyl-acp  (cytosol)
   Genes: contig_16_231438_232364

20. (3R)-3-Hydroxybutanoyl-[acyl-carrier protein]:NADP+ oxidoreductase, EC 1.1.1.100
   NADP + (R)-3-Hydroxybutanoyl-[acyl-carrier protein] <-> H+ + NADPH + Acetoacetyl-ACP  (cytosol)
   Genes: contig_16_1866561_1865902

21. acyl-[acyl-carrier-protein]:NAD+ oxidoreductase, EC 1.3.1.9
   H+ + NADH + trans-2,3-Dehydroacyl-[acyl-carrier protein] -> NAD + Acyl-[acyl-carrier protein]  (cytosol)
   Genes: contig_16_231438_232364

22. rxn07579, EC 1.3.1.9
   H+ + NADH + (2E)-Octadecenoyl-[acp] -> NAD + Stearoyl-[acyl-carrier protein]  (cytosol)
   Genes: contig_16_231438_232364

23. 3-oxoacyl-[acyl-carrier-protein] synthase (n-C12:1), EC 2.3.1.179, 2.3.1.41
   H+ + Malonyl-acyl-carrierprotein- + cis-dec-3-enoyl-[acyl-carrier protein] -> CO2 + ACP + 3-oxo-cis-dodec-5-enoyl-[acyl-carrier protein]  (cytosol)
   Genes: contig_16_1865657_1864572

24. 3-oxoacyl-[acyl-carrier-protein] reductase (n-C12:1), EC 1.1.1.100
   H+ + NADPH + 3-oxo-cis-dodec-5-enoyl-[acyl-carrier protein] <-> NADP + (R)-3-hydroxy-cis-dodec-5-enoyl-[acyl-carrier protein]  (cytosol)
   Genes: contig_16_1866561_1865902

25. enoyl-[acyl-carrier-protein] reductase (NADH) (n-C12:1), EC 1.3.1.9
   H+ + NADH + trans-3-cis-5-dodecenoyl-[acyl-carrier protein] <-> NAD + cis-dodec-5-enoyl-[acyl-carrier protein]  (cytosol)
   Genes: contig_16_231438_232364

26. 3-oxoacyl-[acyl-carrier-protein] synthase (n-C14:1), EC 2.3.1.179, 2.3.1.41
   H+ + Malonyl-acyl-carrierprotein- + cis-dodec-5-enoyl-[acyl-carrier protein] -> CO2 + ACP + 3-oxo-cis-myristol-7-eoyl-[acyl-carrier protein]  (cytosol)
   Genes: contig_16_1865657_1864572

27. 3-oxoacyl-[acyl-carrier-protein] reductase (n-C14:1), EC 1.1.1.100
   H+ + NADPH + 3-oxo-cis-myristol-7-eoyl-[acyl-carrier protein] <-> NADP + (R)-3-hydroxy-cis-myristol-7-eoyl-[acyl-carrier protein]  (cytosol)
   Genes: contig_16_1866561_1865902

28. enoyl-[acyl-carrier-protein] reductase (NADH) (n-C14:1), EC 1.3.1.9
   H+ + NADH + trans-3-cis-7-myristoleoyl-[acyl-carrier protein] <-> NAD + Tetradecenoyl-ACP  (cytosol)
   Genes: contig_16_231438_232364

29. 3-oxoacyl-[acyl-carrier-protein] synthase (n-C16:1), EC 2.3.1.179, 2.3.1.41
   H+ + Malonyl-acyl-carrierprotein- + Tetradecenoyl-ACP -> CO2 + ACP + 3-oxo-cis-palm-9-eoyl-[acyl-carrier protein]  (cytosol)
   Genes: contig_16_1865657_1864572

30. 3-oxoacyl-[acyl-carrier-protein] reductase (n-C16:1), EC 1.1.1.100
   H+ + NADPH + 3-oxo-cis-palm-9-eoyl-[acyl-carrier protein] <-> NADP + (R)-3-hydroxy-cis-palm-9-eoyl-[acyl-carrier protein]  (cytosol)
   Genes: contig_16_1866561_1865902

31. trans hexadecenoyl-[acp] reductase, EC 1.3.1.9
   H+ + NADH + (2E)-Hexadecenoyl-[acp] -> NAD + Palmitoyl-ACP  (cytosol)
   Genes: contig_16_231438_232364

32. 3-oxoacyl-[acyl-carrier-protein] synthase (n-C18:0), EC 2.3.1.179, 2.3.1.41
   H+ + Malonyl-acyl-carrierprotein- + Palmitoyl-ACP -> CO2 + ACP + 3-Oxooctadecanoyl-[acyl-carrier protein]  (cytosol)
   Genes: contig_16_1865657_1864572

33. 3-oxoacyl-[acyl-carrier-protein] reductase (n-C18:0), EC 1.1.1.100
   H+ + NADPH + 3-Oxooctadecanoyl-[acyl-carrier protein] <-> NADP + R-3-Hydroxyoctadecanoyl-acyl-carrierprotein-  (cytosol)
   Genes: contig_16_1866561_1865902

34. enoyl-[acyl-carrier-protein] reductase (NADH) (n-C16:1), EC 1.3.1.9
   H+ + NADH + trans-3-cis-9-palmitoleoyl-[acyl-carrier protein] <-> NAD + Hexadecenoyl-ACP  (cytosol)
   Genes: contig_16_231438_232364

35. 3-oxoacyl-[acyl-carrier-protein] synthase (n-C18:1), EC 2.3.1.179, 2.3.1.41
   H+ + Malonyl-acyl-carrierprotein- + Hexadecenoyl-ACP -> CO2 + ACP + 3-oxo-cis-vacc-11-enoyl-[acyl-carrier protein]  (cytosol)
   Genes: contig_16_1865657_1864572

36. 3-oxoacyl-[acyl-carrier-protein] reductase (n-C18:1), EC 1.1.1.100
   H+ + NADPH + 3-oxo-cis-vacc-11-enoyl-[acyl-carrier protein] <-> NADP + (R)-3-hydroxy-cis-vacc-11-enoyl-[acyl-carrier protein]  (cytosol)
   Genes: contig_16_1866561_1865902

37. enoyl-[acyl-carrier-protein] reductase (NADH) (n-C18:1), EC 1.3.1.9
   H+ + NADH + trans-3-cis-11-vacceoyl-[acyl-carrier protein] <-> NAD + Octadecenoyl-ACP  (cytosol)
   Genes: contig_16_231438_232364

38. b-ketoacyl synthetase (Iso-C14:0), EC 2.3.1.179, 2.3.1.41
   12 H+ + 8 NADPH + 4 Malonyl-acyl-carrierprotein- + Iso-C6:0 ACP -> 4 CO2 + 8 NADP + 4 H2O + 4 ACP + Iso-C14:0 ACP  (cytosol)
   Genes: contig_16_1865657_1864572

39. b-ketoacyl synthetase (Iso-C15:0), EC 2.3.1.179, 2.3.1.41
   12 H+ + 8 NADPH + 4 Malonyl-acyl-carrierprotein- + Iso-C7:0 ACP -> 4 CO2 + 8 NADP + 4 H2O + 4 ACP + iso-C15:0 ACP  (cytosol)
   Genes: contig_16_1865657_1864572

40. b-ketoacyl synthetase (C15:0), EC 2.3.1.179, 2.3.1.41
   15 H+ + 10 NADPH + 5 Malonyl-acyl-carrierprotein- + Fatty Acid (n-C5:0 ACP) -> 5 CO2 + 10 NADP + 5 H2O + 5 ACP + pentadecanoyl-ACP (n-C15:0ACP)  (cytosol)
   Genes: contig_16_1865657_1864572

41. b-ketoacyl synthetase (Iso-C16:0), EC 2.3.1.179, 2.3.1.41
   15 H+ + 10 NADPH + 5 Malonyl-acyl-carrierprotein- + Iso-C6:0 ACP -> 5 CO2 + 10 NADP + 5 H2O + 5 ACP + Iso-C16:0 ACP  (cytosol)
   Genes: contig_16_1865657_1864572

42. b-ketoacyl synthetase (C17:0), EC 2.3.1.179, 2.3.1.41
   18 H+ + 12 NADPH + 6 Malonyl-acyl-carrierprotein- + Fatty Acid (n-C5:0 ACP) -> 6 CO2 + 12 NADP + 6 H2O + 6 ACP + heptadecanoyl-ACP (n-C17:0ACP)  (cytosol)
   Genes: contig_16_1865657_1864572

43. MALONYL-ACPDECARBOX-RXN, EC 2.3.1.179, 2.3.1.41
   H+ + Malonyl-acyl-carrierprotein- -> CO2 + Acetyl-ACP  (cytosol)
   Genes: contig_16_1865657_1864572

44. Acyl-[acyl-carrier-protein]:malonyl-[acyl-carrier-protein] C-acyltransferase (decarboxylating), EC 2.3.1.179, 2.3.1.41
   H+ + Malonyl-acyl-carrierprotein- + Acetyl-ACP -> CO2 + Acetoacetyl-ACP + ACP  (cytosol)
   Genes: contig_16_1865657_1864572